One subsystem of SRR9274822.asm1 (Gibbons-Lab/2021_microbiome_course_data), a genome-scale metabolic model of an organism or community that the file does not name: 6 reactions and 3 genes.
The model file names no subsystems; reactions are grouped by the subsystem or pathway that their identifiers have in BiGG, VMH, KEGG or MetaCyc, so a group may be only a fragment of its pathway.

reaction | equation | compartment | EC | gene rule | PMID
Alpha-N-arabinofuranosidase | Alpha-L-Arabinan (3 subunits) + 2 H2O -> 3 L-Arabinose | extracellular space | - | k141_43_44 | -
D-arabinitol transport in via proton symporter | D-Arabitol [extracellular space] + H+ [extracellular space] -> D-Arabitol [cytosol] + H+ [cytosol] | several | - | k141_62_54 | -
D-arabitol dehydrogenase | D-Arabitol + NAD+ <-> H+ + NADH + D-Xylulose | cytosol | 1.1.1.11 | - | -
Arabinose reductase | L-Arabinose + H+ + NADPH -> L Arabinitol + NADP+ | cytosol | 1.1.1.2, 1.1.1.21 | k141_42_45 | -
Ribitol transport in via proton symporter | H+ [extracellular space] + Ribitol [extracellular space] -> H+ [cytosol] + Ribitol [cytosol] | several | - | k141_62_54 | -
Ribitol dehydrogenase | NAD+ + Ribitol <-> H+ + NADH + D-Ribulose | cytosol | 1.1.1.56 | - | -

Genes: k141_43_44, k141_62_54, k141_42_45

Subsystem: Pentose and glucuronate interconversions